A KEGG organism pathway
Organism: Vibrio parahaemolyticus BB22OP (Prokaryotes > Bacteria > other Gammaproteobacteria > Vibrio)
Derived from the reference map by orthology, which does not show that the pathway is active here.

[Genes]
VPBB_A1276: Capsular polysaccharide synthesis enzyme CpsA sugar transferase [K03606; EC 2.7.8.31]
VPBB_2684: Serine acetyltransferase [K00640; EC 2.3.1.30]

Name of this pathway: Exopolysaccharide biosynthesis - Vibrio parahaemolyticus BB22OP
KEGG pathway vpb00543
Class: Metabolism > Glycan biosynthesis and metabolism
